Transport in Bacteroides ovatus SD CMC 3f
Subsystem of Bacteroides ovatus SD CMC 3f (cgj-tang/MAMBO_MCMC_run), a genome-scale metabolic model of Bacteroides ovatus SD CMC 3f. It holds 52 reactions and 35 genes.
The model file names no subsystems; reactions are grouped by the subsystem or pathway that their identifiers have in BiGG, VMH, KEGG or MetaCyc, so a group may be only a fragment of its pathway.

- Adenosylcobalamin [extracellular] + ATP [cytosol] + H2O [cytosol] → Adenosylcobalamin [cytosol] + ADP [cytosol] + H+ [cytosol] + phosphate [cytosol]. Adenosylcobalamin transport via ABC system, encoded by 0000000.0.peg.5315.
- L-arabinose [extracellular] + ATP [cytosol] + H2O [cytosol] → ADP [cytosol] + L-arabinose [cytosol] + H+ [cytosol] + phosphate [cytosol]. L-arabinose transport via ABC system (EC 3.6.3.17), no gene assigned.
- Arsenobetaine [extracellular] + ATP [cytosol] + H2O [cytosol] → ADP [cytosol] + Arsenobetaine [cytosol] + H+ [cytosol] + phosphate [cytosol]. arsenobetaine transport in via ABC system, encoded by 0000000.0.peg.4544 and 0000000.0.peg.4545 and 0000000.0.peg.4546.
- L-asparagine [extracellular] + H+ [extracellular] ⇌ L-asparagine [cytosol] + H+ [cytosol]. L-asparagine reversible transport via proton symport, no gene assigned.
- ATP [cytosol] + Cob(II)alamin [extracellular] + H2O [cytosol] → ADP [cytosol] + Cob(II)alamin [cytosol] + H+ [cytosol] + phosphate [cytosol]. Cob(II)alamin transport via ABC system, encoded by 0000000.0.peg.5315.
- ATP [cytosol] + Cadmium [cytosol] + H2O [cytosol] → ADP [cytosol] + Cadmium [extracellular] + H+ [cytosol] + phosphate [cytosol]. cadmium transport out via ABC system (EC 3.6.3.3, 3.6.3.46), encoded by 0000000.0.peg.4436 or 0000000.0.peg.4838.
- ATP [cytosol] + cellobiose [extracellular] + H2O [cytosol] → ADP [cytosol] + cellobiose [cytosol] + H+ [cytosol] + phosphate [cytosol]. Cellobiose transport via ATP transporter, no gene assigned.
- Co2+ [cytosol] ⇌ Co2+ [extracellular]. cobalt transport in/out via permease (no H+), encoded by 0000000.0.peg.2459.
- chromate [cytosol] + H+ [extracellular] ⇌ chromate [extracellular] + H+ [cytosol]. chromate transport out via proton antiport, encoded by (0000000.0.peg.2853 and 0000000.0.peg.2854) or (0000000.0.peg.3273 and 0000000.0.peg.3274).
- ATP [cytosol] + crotonobetaine [extracellular] + H2O [cytosol] → ADP [cytosol] + crotonobetaine [cytosol] + H+ [cytosol] + phosphate [cytosol]. Crotono-betaine ABC transport, encoded by 0000000.0.peg.4544 and 0000000.0.peg.4545 and 0000000.0.peg.4546.
- ATP [cytosol] + Fe2+ [extracellular] + H2O [cytosol] → ADP [cytosol] + Fe2+ [cytosol] + H+ [cytosol] + phosphate [cytosol]. iron (II) transport via ABC system, encoded by 0000000.0.peg.4092.
- ATP [cytosol] + Fe3+ [extracellular] + H2O [cytosol] → ADP [cytosol] + Fe3+ [cytosol] + H+ [cytosol] + phosphate [cytosol]. iron (III) transport via ABC system (EC 3.6.3.30), no gene assigned.
- ATP [cytosol] + 2 Citrate [extracellular] + Fe3+ [extracellular] + H2O [cytosol] → ADP [cytosol] + 2 Citrate [cytosol] + Fe3+ [cytosol] + H+ [cytosol] + phosphate [cytosol]. iron (III) dicitrate transport via ABC system, encoded by 0000000.0.peg.3999.
- galactitol [extracellular] + Phosphoenolpyruvate [cytosol] → Galactitol 1-phosphate [cytosol] + pyruvate [cytosol]. Galactitol transport via PEP:Pyr PTS, encoded by 0000000.0.peg.1873.
- D-Galacturonate [cytosol] + H+ [cytosol] ⇌ D-Galacturonate [extracellular] + H+ [extracellular]. galacturonate transport in via proton symport, encoded by 0000000.0.peg.1871.
- ATP [cytosol] + D-Galactose [extracellular] + H2O [cytosol] → ADP [cytosol] + D-Galactose [cytosol] + H+ [cytosol] + phosphate [cytosol]. D-galactose transport via ABC system (EC 3.6.3.17), no gene assigned.
- ATP [cytosol] + gamma-butyrobetaine [extracellular] + H2O [cytosol] → ADP [cytosol] + gamma-butyrobetaine [cytosol] + H+ [cytosol] + phosphate [cytosol]. gbbtn[c] ABC transport, encoded by 0000000.0.peg.4544 and 0000000.0.peg.4545 and 0000000.0.peg.4546.
- D-glucuronate [extracellular] + H+ [extracellular] ⇌ D-glucuronate [cytosol] + H+ [cytosol]. glucuronate transport in via proton symport, encoded by 0000000.0.peg.1871.
- ATP [cytosol] + D-glucose [extracellular] + H2O [cytosol] → ADP [cytosol] + D-glucose [cytosol] + H+ [cytosol] + phosphate [cytosol]. D-glucose transport via ABC system (EC 3.6.3.17), no gene assigned.
- ATP [cytosol] + glycine betaine [extracellular] + H2O [cytosol] → ADP [cytosol] + glycine betaine [cytosol] + H+ [cytosol] + phosphate [cytosol]. Glycine betaine transport via ABC system, encoded by 0000000.0.peg.4544 and 0000000.0.peg.4545 and 0000000.0.peg.4546.
- Hydrogen [cytosol] ⇌ Hydrogen [extracellular]. hydrogen transport, no gene assigned.
- ATP [cytosol] + H2O [cytosol] + Protoheme [extracellular] → ADP [cytosol] + H+ [cytosol] + Protoheme [cytosol] + phosphate [cytosol]. Heme transport via ABC system (EC 3.6.3.41), no gene assigned.
- H+ [extracellular] + Inosine [extracellular] ⇌ H+ [cytosol] + Inosine [cytosol]. inosine transport in via proton symport, reversible, encoded by 0000000.0.peg.2378.
- ATP [cytosol] + H2O [cytosol] + Lactose [extracellular] → ADP [cytosol] + H+ [cytosol] + Lactose [cytosol] + phosphate [cytosol]. lactose transport via ABC system (import), no gene assigned.
- H+ [extracellular] + L-leucine [extracellular] ⇌ H+ [cytosol] + L-leucine [cytosol]. L-leucine reversible transport via proton symport, no gene assigned.
- H+ [extracellular] + L-lysinium(1+) [cytosol] ⇌ H+ [cytosol] + L-lysinium(1+) [extracellular]. L-lysine transport out via proton antiport reversible, encoded by 0000000.0.peg.2858.
- ATP [cytosol] + H2O [cytosol] + maltotriose [extracellular] → ADP [cytosol] + H+ [cytosol] + maltotriose [cytosol] + phosphate [cytosol]. Maltotriose transport via ABC system (EC 3.6.3), no gene assigned.
- ATP [cytosol] + H2O [cytosol] + Maltose [extracellular] → ADP [cytosol] + H+ [cytosol] + Maltose [cytosol] + phosphate [cytosol]. maltose transport via ABC system (EC 3.6.3.19), no gene assigned.
- ATP [cytosol] + H2O [cytosol] + mannotriose (beta-1,4) [extracellular] → ADP [cytosol] + H+ [cytosol] + mannotriose (beta-1,4) [cytosol] + phosphate [cytosol]. mannotriose transport via ABC transporter, no gene assigned.
- ATP [cytosol] + H2O [cytosol] + D-Mannose [extracellular] → ADP [cytosol] + H+ [cytosol] + D-Mannose [cytosol] + phosphate [cytosol]. mannose transport via ABC transporter, no gene assigned.
- H+ [extracellular] + Mn2+ [extracellular] → H+ [cytosol] + Mn2+ [cytosol]. manganese transport in via proton symport, encoded by 0000000.0.peg.1656.
- H+ [extracellular] + phenylacetate [extracellular] ⇌ H+ [cytosol] + phenylacetate [cytosol]. phenylacetate transport in via proton symporter, no gene assigned.
- H+ [extracellular] + L-phenylalanine [extracellular] ⇌ H+ [cytosol] + L-phenylalanine [cytosol]. L-phenylalanine reversible transport via proton symport, no gene assigned.
- ATP [cytosol] + H2O [cytosol] + phosphate [extracellular] → ADP [cytosol] + H+ [cytosol] + 2 phosphate [cytosol]. phosphate transport via ABC system (EC 3.6.3.27), encoded by 0000000.0.peg.2816 and 0000000.0.peg.2817 and 0000000.0.peg.2818 and 0000000.0.peg.2819.
- ATP [cytosol] + H2O [cytosol] + Putrescine [extracellular] → ADP [cytosol] + H+ [cytosol] + phosphate [cytosol] + Putrescine [cytosol]. Putrescine-ABC transport (EC 3.6.3.31), encoded by 0000000.0.peg.464 and 0000000.0.peg.465 and 0000000.0.peg.466 and 0000000.0.peg.467.
- ATP [cytosol] + H2O [cytosol] + D-ribose [extracellular] → ADP [cytosol] + H+ [cytosol] + phosphate [cytosol] + D-ribose [cytosol]. D-ribose transport via ABC system (EC 3.6.3.17), no gene assigned.
- Phosphoenolpyruvate [cytosol] + Salicin [extracellular] → pyruvate [cytosol] + Salicin 6-phosphate [cytosol]. salicin transport via PEP:Pyr PTS, no gene assigned.
- H+ [extracellular] + L-serine [extracellular] ⇌ H+ [cytosol] + L-serine [cytosol]. L-serine reversible transport via proton symport, no gene assigned.
- H+ [extracellular] + sulfate [extracellular] ⇌ H+ [cytosol] + sulfate [cytosol]. sulfate transport in via proton symport, encoded by 0000000.0.peg.4217 or 0000000.0.peg.4963.
- ATP [cytosol] + H2O [cytosol] + Spermidine [extracellular] → ADP [cytosol] + H+ [cytosol] + phosphate [cytosol] + Spermidine [cytosol]. spermidine transport via ABC system (EC 3.6.3.31), encoded by 0000000.0.peg.464 and 0000000.0.peg.465 and 0000000.0.peg.466 and 0000000.0.peg.467.
- H+ [extracellular] + L-threonine [extracellular] ⇌ H+ [cytosol] + L-threonine [cytosol]. L-threonine reversible transport via proton symport, no gene assigned.
- ATP [cytosol] + H2O [cytosol] + Trehalose [extracellular] → ADP [cytosol] + H+ [cytosol] + phosphate [cytosol] + Trehalose [cytosol]. trehalose  transport via ABC system, no gene assigned.
- H+ [extracellular] + L-tryptophan [extracellular] ⇌ H+ [cytosol] + L-tryptophan [cytosol]. L-tryptophan reversible transport via proton symport, no gene assigned.
- H+ [extracellular] + uracil [extracellular] → H+ [cytosol] + uracil [cytosol]. uracil transport in via proton symport, encoded by 0000000.0.peg.1166.
- H+ [extracellular] + L-valine [extracellular] ⇌ H+ [cytosol] + L-valine [cytosol]. L-valine reversible transport via proton symport, no gene assigned.
- H+ [extracellular] + Xanthine [extracellular] → H+ [cytosol] + Xanthine [cytosol]. xanthine transport in via proton symport, encoded by 0000000.0.peg.650.
- ATP [cytosol] + Cu2+ [extracellular] + H2O [cytosol] → ADP [cytosol] + Cu2+ [cytosol] + H+ [cytosol] + phosphate [cytosol]. Copper transport via ABC system (EC 3.6.3.4), encoded by 0000000.0.peg.4436 or 0000000.0.peg.4838.
- ATP [cytosol] + Cu2+ [cytosol] + H2O [cytosol] → ADP [cytosol] + Cu2+ [extracellular] + H+ [cytosol] + phosphate [cytosol]. Copper export via ATPase (EC 3.6.3, 3.6.3.4), encoded by 0000000.0.peg.4436 or 0000000.0.peg.4838.
- ATP [cytosol] + H2O [cytosol] + magnesium [extracellular] → ADP [cytosol] + H+ [cytosol] + magnesium [cytosol] + phosphate [cytosol]. magnesium transport via ABC system (EC 3.6.3.2), no gene assigned.
- magnesium [cytosol] ⇌ magnesium [extracellular]. magnesium transport in/out via permease (no H+), encoded by 0000000.0.peg.2459 or 0000000.0.peg.4990.
- H+ [extracellular] + potassium [extracellular] + Zinc [cytosol] ⇌ H+ [cytosol] + potassium [cytosol] + Zinc [extracellular]. Zinc transport out via antiport, encoded by 0000000.0.peg.417.
- ATP [cytosol] + H2O [cytosol] + Zinc [extracellular] → ADP [cytosol] + H+ [cytosol] + phosphate [cytosol] + Zinc [cytosol]. zinc transport via ABC system (EC 3.6.3.5), encoded by 0000000.0.peg.138 and 0000000.0.peg.139 and 0000000.0.peg.294.